"Arginine biosynthesis" in an organism or community that the file does not name
Subsystem of iPfu, Genome-scale metabolic model of Pyrococcus furiosus Strain DSM 3638 (zhanglab/GEM-iPfu), a genome-scale metabolic model of an organism or community that the file does not name. It holds 6 reactions and 7 genes.

reaction | equation | compartment | EC | gene rule | PMID
R00005: urea-1-carboxylate amidohydrolase | H2O + Urea-1-carboxylate <-> 2 CO2 + 2 Ammonia | cytosol | 3.5.1.54 | PF1274 and PF1273 | -
R10929: LysW:L-glutamate ligase (ArgX) | ATP + L-Glutamic acid (Glu-L) + alpha-Aminoadipate carrier protein LysW <-> ADP + Phosphate + LysW-L-glutamate | cytosol | 6.3.2.- | PF1682 | 27566549, 19620981
R10930: ATP:LysW-L-glutamate 5-phosphotransferase (ArgB) | ATP + LysW-L-glutamate <-> ADP + LysW-L-glutamyl 5-phosphate | cytosol | 2.7.2.- | PF1684 | 27566549
R10931: LysW-L-glutamate-5-semialdehyde:NADP+ 5-oxidoreductase (ArgC) | NADPH + Proton (H+) + LysW-L-glutamyl 5-phosphate <-> NADP + Phosphate + LysW-L-glutamate 5-semialdehyde | cytosol | 1.2.1.- | PF1683 | 27566549
R10932: LysW-L-ornithine:2-oxoglutarate 5-aminotransferase (ArgD) | L-Glutamic acid (Glu-L) + LysW-L-glutamate 5-semialdehyde <-> 2-Oxoglutarate (Akg) + LysW-L-ornithine | cytosol | 2.6.1.- | PF1685 | 27566549
R10933: LysW-L-ornithine carboxypeptidase (ArgE) | H2O + LysW-L-ornithine <-> L-Ornithine (Orn) + alpha-Aminoadipate carrier protein LysW | cytosol | - | PF1686 | 27566549

Genes: PF1274, PF1273, PF1682, PF1684, PF1683, PF1685, PF1686